One subsystem of AGORA2 Staphylococcus aureus B147830, a genome-scale metabolic model of Staphylococcus aureus B147830, version 2.01: 4 reactions and 4 genes.

1. Adenine Phosphoribosyltransferase, EC 2.4.2.7, 2.4.2.8
   Adenine + 5-Phospho-alpha-D-ribose 1-diphosphate → AMP + Diphosphate  (cytosol)
   Genes: U1K_RS11755
   Rhea 16612; KEGG R00190; MetaNetX MNXR95482

2. Guanine Phosphoribosyltransferase, EC 2.4.2.22, 2.4.2.7, 2.4.2.8
   Guanine + 5-Phospho-alpha-D-ribose 1-diphosphate → GMP + Diphosphate  (cytosol)
   Genes: U1K_RS13030
   Rhea 25427; KEGG R01229; MetaNetX MNXR100409

3. Hypoxanthine Phosphoribosyltransferase (Hypoxanthine), EC 2.4.2.8
   Hypoxanthine + 5-Phospho-alpha-D-ribose 1-diphosphate → IMP + Diphosphate  (cytosol)
   Genes: U1K_RS13030
   Rhea 17976; KEGG R01132; MetaNetX MNXR100752

4. uracil phosphoribosyltransferase, EC 2.4.2.9
   5-Phospho-alpha-D-ribose 1-diphosphate + uracil → Diphosphate + UMP  (cytosol)
   Genes: (U1K_RS09615 or U1K_RS14360) and U1K_RS09615
   KEGG R00966; MetaNetX MNXR105142

Subsystem: Nucleotide salvage pathway